1316414.3 (emmamglass/PATHGENN): Glycolysis / Gluconeogenesis
Organism: Enterococcus sp. HSIEG1
31 reactions and 90 genes.
The model file names no subsystems; reactions are grouped by the subsystem or pathway that their identifiers have in BiGG, VMH, KEGG or MetaCyc, so a group may be only a fragment of its pathway.
The model names genes by KEGG entries, such as mbov:MBVG596_0232. These are probably homologs, not this organism's own genes.

- Dihydrolipoamide-E + NAD <=> Enzyme N6-(lipoyl)lysine + NADH + H+ in the cytosol. Enzyme N6-(Dihydrolipoyl)Lysine:Nad+ Oxidoreductase; Dihydrolipoyl Dehydrogenase (EC 1.8.1.4), encoded by mbov:MBVG596_0232 or ecas:ECBG_02161.
- Glucose-1-phosphate <=> D-glucose-6-phosphate in the cytosol. Phosphoglucomutase (EC 5.4.2.2, 5.4.2.5), encoded by ecas:ECBG_00703 or vig:BKP57_08595 or esg:EsVE80_00250 or salx:SALLE_v1c03860.
- D-glucose-6-phosphate <=> beta-D-Glucose 6-phosphate in the cytosol. Glucose-6-Phosphate Isomerase (EC 5.1.3.15, 5.3.1.9), encoded by ega:AL523_09835 or ecas:ECBG_02929 or ers:K210_07615.
- Salicin-6P + H2O <=> Saligenin + beta-D-Glucose 6-phosphate in the cytosol. Salicin 6-phosphate glucohydrolase (EC 3.2.1.86), encoded by bpj:B2904_orf318 or ecas:ECBG_00599 or eth:CK496_09260 or ecas:ECBG_02446 or ega:AL523_09740 or sof:NCTC11214_02786 or ecas:ECBG_01207 or ess:ATZ33_16205 or ecas:ECBG_01291 or marr:BKP56_10905 or sga:GALLO_0155 or eft:M395_03045 or ega:AL523_05815 or ecas:ECBG_02450 or lgz:NCTC10812_00685 or csh:Closa_2055 or ecas:ECBG_01295 or vao:FA707_02180 or eth:CK496_02165 or ehr:EHR_05965 or egv:EGCR1_15155 or ega:AL523_05890 or ecas:ECBG_00699 or ecas:ECBG_00698 or marr:BKP56_05525 or egv:EGCR1_10420.
- Arbutin-6P + H2O <=> Quinol + beta-D-Glucose 6-phosphate in the cytosol. Arbutin 6-phosphate glucohydrolase (EC 3.2.1.86), encoded by bpj:B2904_orf318 or ecas:ECBG_00599 or eth:CK496_09260 or ecas:ECBG_02446 or ega:AL523_09740 or sof:NCTC11214_02786 or ecas:ECBG_01207 or ess:ATZ33_16205 or ecas:ECBG_01291 or marr:BKP56_10905 or sga:GALLO_0155 or eft:M395_03045 or ega:AL523_05815 or ecas:ECBG_02450 or lgz:NCTC10812_00685 or csh:Closa_2055 or ecas:ECBG_01295 or vao:FA707_02180 or eth:CK496_02165 or ehr:EHR_05965 or egv:EGCR1_15155 or ega:AL523_05890 or ecas:ECBG_00699 or ecas:ECBG_00698 or marr:BKP56_05525 or egv:EGCR1_10420.
- ATP + beta-D-Glucose <=> ADP + H+ + beta-D-Glucose 6-phosphate in the cytosol. Glucokinase (EC 2.7.1.1, 2.7.1.2), encoded by lga:LGAS_0197 or myl:C3E77_01360 or miu:ABE85_02535 or jag:GJA_2998 or aqt:FN924_15425 or lim:L103DPR2_00083 or rix:RO1_11970 or pve:UC34_05890 or ljo:LJ_0195 or fmo:C4N19_01680 or brh:RBRH_01407 or leq:BCB68_08055 or ecas:ECBG_01852.
- beta-D-Glucose 6-phosphate <=> D-fructose-6-phosphate in the cytosol. Glucose-6-Phosphate Isomerase (EC 5.3.1.9), encoded by ega:AL523_09835 or ecas:ECBG_02929 or ers:K210_07615.
- 3-Phosphoglycerate + ATP <=> 1,3-Bisphospho-D-glycerate + ADP in the cytosol. 3-PGK (EC 2.7.2.3), encoded by dsd:GD606_04755 or ecas:ECBG_02774.
- NAD + Phosphate + Glyceraldehyde3-phosphate <=> NADH + H+ + 1,3-Bisphospho-D-glycerate in the cytosol. 3-phosphoglyceraldehyde dehydrogenase (EC 1.2.1.12, 1.2.1.59), encoded by ecas:ECBG_02773 or eav:EH197_15030.
- ATP + CoA + Acetate => PPi + AMP + Acetyl-CoA + H+ in the cytosol. Acetyl-Coa Synthetase (EC 6.2.1.1), encoded by llm:llmg_0627 or mrb:Mrub_1301.
- CoA + Pyruvate + 2 Oxidizedferredoxin <=> CO2 + Acetyl-CoA + H+ + 2 Reducedferredoxin in the cytosol. pyruvate synthase (EC 1.2.7.-, 1.2.7.1), encoded by ega:AL523_14370 or ecas:ECBG_00826.
- Acetyl-CoA + Dihydrolipoamide <=> CoA + S-Acetyldihydrolipoamide in the cytosol. DIHYDLIPACETRANS-RXN (EC 2.3.1.12), encoded by ega:AL523_11975.
- Lipoamide + 2-Hydroxyethyl-ThPP <=> TPP + S-Acetyldihydrolipoamide in the cytosol. 2-(alpha-Hydroxyethyl)thiamine diphosphate:lipoamide (EC 1.2.4.1), encoded by ecas:ECBG_02158 or ecas:ECBG_02159.
- Pyruvate + TPP + H+ => CO2 + 2-Hydroxyethyl-ThPP in the cytosol. pyruvate dehydrogenase E1 component alpha subunit (EC 1.2.4.1, 2.2.1.6, 4.1.1.1), encoded by ega:AL523_05965 or ega:AL523_10260 or ecas:ECBG_02158 or ecas:ECBG_02159 or ecas:ECBG_01826 or ecas:ECBG_01827.
- Oxaloacetate + ITP => Phosphoenolpyruvate + CO2 + IDP in the cytosol. Itp:Oxaloacetate Carboxy-Lyase (Adding Itp; Phosphoenolpyruvate-Forming) (EC 4.1.1.32), encoded by tbm:BK010_04020.
- Oxaloacetate + GTP <=> CO2 + GDP + Phosphoenolpyruvate in the cytosol. Gtp:Oxaloacetate Carboxy-Lyase (Adding Gtp;Phosphoenolpyruvate-Forming) (EC 4.1.1.32), encoded by tbm:BK010_04020.
- ADP + Phosphoenolpyruvate + H+ <=> ATP + Pyruvate in the cytosol. ATP:pyruvate 2-O-phosphotransferase (EC 2.7.1.40), encoded by ecas:ECBG_02946.
- L-Lactate + NAD <=> NADH + Pyruvate + H+ in the cytosol. (S)-Lactate:NAD+ oxidoreductase (EC 1.1.1.27), encoded by ecas:ECBG_03156 or eav:EH197_08475 or eav:EH197_12530.
- 2-Phospho-D-glycerate <=> H2O + Phosphoenolpyruvate in the cytosol. 14-3-2-protein (EC 4.2.1.11), encoded by ecas:ECBG_02776.
- ALPHA-D-GLUCOSE + ATP <=> 6-O-phosphonato-alpha-D-glucopyranose + ADP + H+ in the cytosol. ATP:alpha-D-glucose 6-phosphotransferase (EC 2.7.1.1, 2.7.1.2), encoded by lga:LGAS_0197 or myl:C3E77_01360 or miu:ABE85_02535 or jag:GJA_2998 or aqt:FN924_15425 or lim:L103DPR2_00083 or rix:RO1_11970 or pve:UC34_05890 or ljo:LJ_0195 or fmo:C4N19_01680 or brh:RBRH_01407 or leq:BCB68_08055 or ecas:ECBG_01852.
- 6-O-phosphonato-alpha-D-glucopyranose <=> 6-O-phosphonato-beta-D-fructofuranose in the cytosol. RXN-6182 (EC 5.3.1.9), encoded by ega:AL523_09835 or ecas:ECBG_02929 or ers:K210_07615.
- H2O + 1,6-di-O-phosphonato-beta-D-fructofuranose <=> Phosphate + 6-O-phosphonato-beta-D-fructofuranose in the cytosol. D-fructose 1,6-diphosphatase (EC 3.1.3.11), encoded by ega:AL523_05505.
- ATP + 6-O-phosphonato-beta-D-fructofuranose <=> ADP + H+ + 1,6-di-O-phosphonato-beta-D-fructofuranose in the cytosol. 6-phosphofructokinase (EC 2.7.1.11), encoded by ega:AL523_09915.
- 1,6-di-O-phosphonato-beta-D-fructofuranose <=> Glycerone-phosphate + Glyceraldehyde3-phosphate in the cytosol. 1,6-Diphosphofructose aldolase (EC 4.1.2.13), encoded by ehr:EHR_07870 or lacy:A4V08_13005 or csh:Closa_1232 or ega:AL523_02785.
- Glyceraldehyde3-phosphate <=> Glycerone-phosphate in the cytosol. Triosephosphate Isomerase (EC 5.3.1.1), encoded by ega:AL523_02790 or ecas:ECBG_02775.
- Protein N-pros-phosphohistidine + ALPHA-D-GLUCOSE <=> Protein histidine + 6-O-phosphonato-alpha-D-glucopyranose in the cytosol. Protein-N(pai)-phosphohistidine:sugar N(pai)-phosphotransferase (EC 2.7.1.69), encoded by ecas:ECBG_02086.
- Ursin + Protein N-pros-phosphohistidine <=> Arbutin-6P + Protein histidine in the cytosol. Protein-N(pai)-phosphohistidine:sugar N(pai)-phosphotransferase (EC 2.7.1.69), encoded by cbei:LF65_00757 or palh:B1H58_04550.
- Salicin + Protein N-pros-phosphohistidine <=> Salicin-6P + Protein histidine in the cytosol. Protein-N(pai)-phosphohistidine:sugar N(pai)-phosphotransferase (EC 2.7.1.69), encoded by cbei:LF65_00757 or palh:B1H58_04550.
- Ethanol + NAD <=> NADH + H+ + Acetaldehyde in the cytosol. ALCOHOL-DEHYDROG-RXN (EC 1.1.1.1, 1.1.1.71), encoded by efi:OG1RF_10106 or reh:H16_B1699 or ecas:ECBG_00351 or ecas:ECBG_01601.
- 3-Phosphoglycerate <=> 2-Phospho-D-glycerate in the cytosol. 2-Phospho-D-glycerate 2,3-phosphomutase (EC 5.4.2.1, 5.4.2.11, 5.4.2.12), encoded by ttz:FHG85_10505 or ecas:ECBG_01377 or ecas:ECBG_02199.
- D-Glucose <=> beta-D-Glucose in the cytosol. Aldose 1-epimerase (EC 5.1.3.3), encoded by synp:Syn7502_02178 or ecas:ECBG_02861 or pdn:HMPREF9137_1999.